One subsystem of B_stercoris (behzadk/ParaGEM), a genome-scale metabolic model of an organism or community that the file does not name: 9 reactions and 13 genes.
The model file names no subsystems; reactions are grouped by the subsystem or pathway that their identifiers have in BiGG, VMH, KEGG or MetaCyc, so a group may be only a fragment of its pathway.

1. Alanine racemase, EC 5.1.1.1
   L-Alanine <-> D-Alanine  (cytosol)
   Genes: EPH20214_1

2. L-alanine transaminase, EC 2.6.1.2
   2-Oxoglutarate + L-Alanine <-> L-Glutamate + Pyruvate  (cytosol)
   Genes: EPH17160_1

3. Aspartate transaminase, EC 2.6.1.1
   2-Oxoglutarate + L-Aspartate <-> L-Glutamate + Oxaloacetate  (cytosol)
   Genes: EPH14945_1 or EPH15843_1 or EPH17160_1 or EPH18421_1 or EPH20720_1 or EPH21303_1

4. L-asparaginase, EC 3.5.1.38
   L-Asparagine + H2O -> L-Aspartate + Ammonium  (periplasm)
   Genes: EPH17124_1 or EPH19666_1

5. L-asparaginase, EC 3.5.1.38
   L-Asparagine + H2O -> L-Aspartate + Ammonium  (cytosol)
   Genes: EPH17124_1 or EPH19666_1

6. Asparagine synthase (glutamine-hydrolysing), EC 6.3.5.4
   L-Aspartate + ATP + L-Glutamine + H2O -> AMP + L-Asparagine + L-Glutamate + H+ + Diphosphate  (cytosol)
   Genes: EPH15846_1

7. Asparagine synthetase, EC 6.3.1.1
   L-Aspartate + ATP + Ammonium -> AMP + L-Asparagine + H+ + Diphosphate  (cytosol)
   Genes: EPH20550_1

8. L-aspartate oxidase, EC 1.4.3.2
   L-Aspartate + H2O + O2 -> Hydrogen peroxide + Ammonium + Oxaloacetate  (cytosol)
   Genes: EPH21731_1

9. L-aspartase, EC 4.3.1.1
   L-Aspartate -> Fumarate + Ammonium  (cytosol)
   Genes: EPH19664_1

Genes: EPH20214_1, EPH17160_1, EPH17124_1, EPH19666_1, EPH15846_1, EPH20550_1, EPH21731_1, EPH19664_1, EPH14945_1, EPH15843_1, EPH18421_1, EPH20720_1, EPH21303_1

Subsystem: Alanine and Aspartate Metabolism